Heme synthesis in Klebsiella pneumoniae UHKPC32
Subsystem of AGORA2 Klebsiella pneumoniae UHKPC32, a genome-scale metabolic model of Klebsiella pneumoniae UHKPC32, version 2.01. It holds 9 reactions and 10 genes.
Reactions are grouped by the subsystem they have in other AGORA2 strains.

- Fe2+ + Protoporphyrin => 2 H+ + Protoheme in the cytoplasm. Ferrochelatase, Cytosol, encoded by HK48_RS04155.
- Farnesyl diphosphate + H2O + Protoheme => Heme O + Diphosphate in the cytoplasm. Heme O synthase (EC 2.5.1.-), encoded by HK48_RS12155.
- L-Glutamate 1-semialdehyde <=> 5-Amino-4-oxopentanoate in the cytoplasm. glutamate-1-semialdehyde aminotransferase (EC 5.4.3.8), encoded by HK48_RS03035.
- 2 5-Amino-4-oxopentanoate => 2 H2O + H+ + Porphobilinogen in the cytoplasm. Porphobilinogen Synthase (EC 4.2.1.24), encoded by HK48_RS11775 or WP_002917672.1.
- H2O + 4 Porphobilinogen => Hydroxymethylbilane + 4 Ammonium in the cytoplasm. Hydroxymethylbilane Synthase (EC 2.5.1.61, 4.3.1.8), encoded by HK48_RS03765.
- Hydroxymethylbilane => H2O + Uroporphyrinogen III in the cytoplasm. Uroporphyrinogen-Iii Synthase (EC 4.2.1.75), encoded by HK48_RS03760 or WP_002883380.1.
- 4 H+ + Uroporphyrinogen III => 4 CO2 + Coproporphyrinogen III in the cytoplasm. Uroporphyrinogen Decarboxylase (Uroporphyrinogen Iii) (EC 4.1.1.37), encoded by HK48_RS06070.
- Coproporphyrinogen III + 2 H+ + O2 => 2 CO2 + 2 H2O + Protoporphyrinogen IX in the cytoplasm. Coproporphyrinogen Oxidase (O2 Required) (EC 1.3.3.3), encoded by HK48_RS17125.
- UroporphyrinogenI + 4 H+ => 4 CO2 + Coproporphyrinogen I in the cytoplasm. uroporphyrinogen decarboxylase (uroporphyrinogen I) (EC 4.1.1.37), encoded by HK48_RS06070.